AGORA2 Enterococcus faecalis B1933: Fructose and mannose metabolism
Organism: Enterococcus faecalis B1933
11 reactions and 9 genes.

- D-Fructose 1-phosphate ⇌ Dihydroxyacetone phosphate + D-Glyceraldehyde in the cytosol. D-Fructose 1-Phosphate D-Glyceraldehyde-3-Phosphate-Lyase (EC 4.1.2.13), encoded by SO9_RS10235.
- L-Rhamnulose 1-phosphate ⇌ Dihydroxyacetone phosphate + (S)-lactaldehyde in the cytosol. Rhamnulose-1-phosphate aldolase (EC 4.1.2.19), encoded by SO9_RS06570.
- ATP + D-Mannose → ADP + H+ + D-Mannose 6-phosphate in the cytosol. Hexokinase (D-Mannose:ATP) (EC 2.7.1.1, 2.7.1.7), no gene assigned.
- D-Mannose 6-phosphate ⇌ D-Fructose 6-phosphate in the cytosol. Mannose-6-Phosphate Isomerase (EC 5.3.1.8), encoded by SO9_RS16610.
- D-Mannitol 1-phosphate + NAD+ ⇌ D-Fructose 6-phosphate + H+ + NADH in the cytosol. mannitol-1-phosphate 5-dehydrogenase (EC 1.1.1.17), encoded by SO9_RS06465.
- NAD+ + D-Sorbitol 6-phosphate ⇌ D-Fructose 6-phosphate + H+ + NADH in the cytosol. sorbitol-6-phosphate dehydrogenase (EC 1.1.1.140), encoded by SO9_RS04045.
- D-Mannose 1-phosphate ⇌ D-Mannose 6-phosphate in the cytosol. Phosphomannomutase (EC 5.4.2.8), encoded by SO9_RS16000.
- L-Rhamnose ⇌ L-Rhamnulose in the cytosol. L-rhamnose isomerase (EC 5.3.1.14), encoded by SO9_RS06565.
- ATP + L-Rhamnulose → ADP + H+ + L-Rhamnulose 1-phosphate in the cytosol. rhamnulokinase (EC 2.7.1.5), encoded by SO9_RS06560.
- D-glucose ⇌ D-Fructose in the cytosol. xylose isomerase (EC 5.3.1.5), encoded by SO9_RS07215.
- ATP + D-Fructose → ADP + D-Fructose 6-phosphate + H+ in the cytosol. Hexokinase (D-Fructose:ATP) (EC 2.7.1.1, 2.7.1.4), no gene assigned.

Genes: SO9_RS10235, SO9_RS06465, SO9_RS16610, SO9_RS16000, SO9_RS06565, SO9_RS06560, SO9_RS06570, SO9_RS04045, SO9_RS07215